GCF_964247825.1 (pascalaldo/bigg_models_data): Glycine, serine and threonine metabolism
Organism: an organism or community that the file does not name
4 reactions and 2 genes.
The model file names no subsystems; reactions are grouped by the subsystem or pathway that their identifiers have in BiGG, VMH, KEGG or MetaCyc, so a group may be only a fragment of its pathway.

1. L-cysteine, EC 4.2.1.22, 4.4.1.1
   Hydrogen sulfide + L-Serine <-> L-Cysteine + H2O  (cytosol)
   KEGG R00891; MetaNetX MNXR96986

2. SERDA
   L-Serine -> 2-aminoprop-2-enoate + H2O + H+  (cytosol)
   Genes: CLOINNGCF_964247825_19160

3. APDH
   2-aminoprop-2-enoate + H2O + H+ -> Ammonium + Pyruvate  (cytosol)

4. Serine racemase, EC 5.1.1.10, 5.1.1.18
   L-Serine <-> D-Serine  (cytosol)
   Genes: CLOINNGCF_964247825_16170
   Rhea 10980, 10981; KEGG R00589; MetaNetX MNXR104348

Genes: CLOINNGCF_964247825_19160, CLOINNGCF_964247825_16170